Staphylococcus aureus subsp. aureus USA300 SEED model (ModelSEED/ProjectNotebooks): Proline, 4-hydroxyproline uptake and utilization
Organism: Staphylococcus aureus subsp. aureus USA300
3 reactions and 2 genes.

reaction | equation | compartment | EC | gene rule | PMID
L-Glutamate 5-semialdehyde:NAD+ oxidoreductase | H2O + NAD + L-Glutamate5-semialdehyde <-> NADH + L-Glutamate + 2 H+ | cytosol | 1.5.1.12 | peg.1434 | -
Proline dehydrogenase | FAD + L-Proline <-> FADH2 + 1-Pyrroline-5-carboxylate | cytosol | 1.5.99.8 | peg.1204 | -
trans-4-Hydroxy-L-proline:NAD+ oxidoreductase | FAD + trans-4-Hydroxy-L-proline <-> FADH2 + 3-Hydroxy-L-1-pyrroline-5-carboxylate | cytosol | 1.5.1.12 | peg.1204 | -